Path2Models BMID000000142553: Glycerolipid metabolism
Organism: Emticicia oligotrophica (strain DSM 17448 / GPTSA100-15)
9 reactions and 11 genes.
The model assigns no subsystems; reactions are grouped by the KEGG pathway of their KEGG reaction, so a group may be only a fragment of its pathway. Arrows are two-way because the pipeline did not curate directions.

1. ATP:(R)-glycerate 3-phosphotransferase (MNXR2756_i), EC 2.7.1.31
   H(+) + 3-phospho-D-glycerate + ADP ⇌ D-glycerate + ATP  (intracellular)
   Genes: Emtol_4316

2. D-Glyceraldehyde:NAD+ oxidoreductase (MNXR2740_i), EC 1.2.1.3
   H2O + D-glyceraldehyde + NAD(+) ⇌ 2 H(+) + NADH(2-) + D-glycerate  (intracellular)
   Genes: Emtol_2716

3. Digalactosyl-diacylglycerol galactohydrolase (MNXR36039_i), EC 3.2.1.22
   3-[alpha-D-galactosyl-(1->6)-beta-D-galactosyl]-1,2-diacyl-sn-glycerol + H2O ⇌ D-galactopyranose + 1,2-diacyl-3-beta-D-galactosyl-sn-glycerol  (intracellular)
   Genes: Emtol_1007 or Emtol_3307

4. acyl-CoA:1-acyl-sn-glycerol-3-phosphate 2-O-acyltransferase (MNXR7806_i), EC 2.3.1.51
   a 1,2-diacylglycerol-3-phosphate + CoA ⇌ 1-acyl-sn-glycerol 3-phosphate + acyl-CoA  (intracellular)
   Genes: Emtol_1568 or Emtol_1910

5. acyl-CoA:sn-glycerol-3-phosphate 1-O-acyltransferase (MNXR6027_i), EC 2.3.1.15
   CoA + 1-acyl-sn-glycerol 3-phosphate ⇌ acyl-CoA + sn-glycerol 3-phosphate(2-)  (intracellular)
   Genes: Emtol_1602 or Emtol_2287

6. ATP:glycerol 3-phosphotransferase (MNXR2771_i), EC 2.7.1.30
   H(+) + sn-glycerol 3-phosphate(2-) + ADP ⇌ ATP + alditol  (intracellular)
   Genes: Emtol_0604 or Emtol_1900

7. sn-glycerol-3-phosphate phosphohydrolase (MNXR2452_i), EC 3.1.3.21
   H2O + sn-glycerol 3-phosphate(2-) ⇌ alditol + phosphate  (intracellular)
   Genes: Emtol_0604 or Emtol_1900

8. ATP:1,2-diacylglycerol 3-phosphotransferase (MNXR1417_i), EC 2.7.1.107
   H(+) + a 1,2-diacylglycerol-3-phosphate + ADP ⇌ ATP + 1,2-diacyl-sn-glycerol  (intracellular)
   Genes: Emtol_0886

9. 1,2-diacyl-sn-glycerol 3-phosphate phosphohydrolase (MNXR4097_i), EC 3.1.3.4, 3.1.3.81
   1,2-diacyl-sn-glycerol + phosphate ⇌ a 1,2-diacylglycerol-3-phosphate + H2O  (intracellular)
   Genes: Emtol_0886